One subsystem of EMBL GEMs Eremococcus coleocola DSM 15696, a genome-scale metabolic model of Eremococcus coleocola DSM 15696: 6 reactions and 2 genes.
The model file names no subsystems; reactions are grouped by the subsystem or pathway that their identifiers have in BiGG, VMH, KEGG or MetaCyc, so a group may be only a fragment of its pathway.

- ATP + Deoxycytidine -> ADP + DCMP + H+ in the cytosol. Deoxycytidine kinase (EC 2.7.1.145, 2.7.1.213, 2.7.1.74), encoded by WP_028125756.1.
- GTP + NAD+ -> GDP + H+ + NADP+ in the cytosol. NAD kinase  GTP (EC 2.7.1.23), encoded by WP_028124790.1.
- DATP + NAD+ -> DADP + H+ + NADP+ in the cytosol. NAD kinase  dATP (EC 2.7.1.23), encoded by WP_028124790.1.
- DGTP + NAD+ -> DGDP + H+ + NADP+ in the cytosol. NAD kinase  dGTP (EC 2.7.1.23), encoded by WP_028124790.1.
- DCTP + NAD+ -> DCDP + H+ + NADP+ in the cytosol. NAD kinase  dCTP (EC 2.7.1.23), encoded by WP_028124790.1.
- DTTP + NAD+ -> DTDP + H+ + NADP+ in the cytosol. NAD kinase  dTTP (EC 2.7.1.23), encoded by WP_028124790.1.

Genes: WP_028125756.1, WP_028124790.1

Subsystem: Nucleotides and nucleic acids